AGORA2 Streptococcus agalactiae GB00954: Arginine and proline metabolism
Organism: Streptococcus agalactiae GB00954
19 reactions and 25 genes.

1. 1-Pyrroline-4-hydroxy-2-carboxylate aminohydrolase (decyclizing), EC 3.5.4.22
   1-Pyrroline-4-hydroxy-2-carboxylate + H2O + H+ <-> 2,5-Dioxopentanoate + Ammonium  (cytosol)
   Genes: SAG0368_RS0102045

2. 5-deoxyadenosine nuclosidase
   5-Deoxyadenosine + H2O -> 5-deoxyribose + Adenine  (cytosol)

3. Adenosylmethionine Decarboxylase, EC 4.1.1.50
   S-Adenosyl-L-methionine + H+ -> S-Adenosylmethioninamine + CO2  (cytosol)

4. L-Arginine:glycine amidinotransferase
   4-Aminobutanoate + L-arginine <-> 4-Guanidinobutanoate + Ornithine  (cytosol)
   Genes: SAG0368_RS0107385 or fsa or SAG0368_RS0109515

5. ornithine transaminase, EC 2.6.1.13
   2-Oxoglutarate + Ornithine -> L-Glutamate 5-semialdehyde + L-glutamate  (cytosol)

6. Glutamate-5-semialdehyde dehydrogenase, reversible, EC 1.2.1.41
   L-Glutamate 5-phosphate + H+ + NADPH <-> L-Glutamate 5-semialdehyde + NADP+ + phosphate  (cytosol)
   Genes: 1154959.3.1882.peg

7. glutamate 5-kinase, EC 2.7.2.11
   ATP + L-glutamate -> ADP + L-Glutamate 5-phosphate  (cytosol)
   Genes: 1154959.3.1883.peg

8. Arginine deiminase, EC 3.5.3.6
   L-arginine + H2O -> L-citrulline + Ammonium  (cytosol)
   Genes: (WP_000194842.1 or SAG0368_RS0100140) or (WP_000194842.1 or SAG0368_RS0100140)

9. Carbamate kinase, EC 2.7.2.2
   ATP + CO2 + Ammonium <-> ADP + Carbamoyl phosphate + 2 H+  (cytosol)
   Genes: arcC or SAG0368_RS0100160 or SAG0368_RS0101375 or WP_000237851.1

10. N-acetylornithine carbamoyltransferase, EC 2.1.3.9
   N(2)-acetyl-L-ornithine + Carbamoyl phosphate -> N-Acetyl-L-citrulline + phosphate  (cytosol)
   Genes: SAG0368_RS0109790 or WP_001203822.1 or WP_000141860.1

11. Creatinine iminohydrolase
   creatinine + H2O + H+ <-> N-Methylhydantoin + Ammonium  (cytosol)
   Genes: SAG0368_RS0102055

12. L-Erythro-4-Hydroxyglutamate:2-Oxoglutarate Aminotransferase, EC 2.6.1.1
   2-Oxoglutarate + erythro-4-hydroxy-L-glutamate(1-) -> 4-hydroxy-2-oxoglutarate(2-) + L-glutamate  (cytosol)
   Genes: SAG0368_RS0102215 or WP_000221828.1

13. 2-dehydro-3-deoxy-phosphogluconate aldolase, EC 4.1.2.14
   4-hydroxy-2-oxoglutarate(2-) <-> glyoxylate + Pyruvate  (cytosol)
   Genes: ((SAG0368_RS0102655 or SAG0368_RS0109340) and (SAG0368_RS0109340 or SAG0368_RS0102655)) or (SAG0368_RS0102655 or SAG0368_RS0109340)

14. gamma-glutamyl-gamma aminobutyric acid dehydrogenase, EC 1.2.1.-
   gamma-glutamyl-gamma-butyraldehyde + H2O + NADP+ <-> gamma-glutamyl-gamma aminobutyric acid + 2 H+ + NADPH  (cytosol)
   Genes: SAG0368_RS0107615 or WP_000542443.1

15. Gamma-glutamyl-gamma aminobutyric acid dehydrogenase, NAD, EC 1.2.1.-
   gamma-glutamyl-gamma-butyraldehyde + H2O + NAD+ <-> gamma-glutamyl-gamma aminobutyric acid + 2 H+ + NADH  (cytosol)
   Genes: WP_000542443.1 or SAG0368_RS0107615

16. methylthioadenosine nucleosidase, EC 3.2.2.16
   5-Methylthioadenosine + H2O -> 5-Methylthio-D-ribose + Adenine  (cytosol)
   Genes: SAG0368_RS0103745 and SAG0368_RS0103745

17. L-ProlineNADP+ 5-oxidoreductase, EC 1.5.1.2
   NADP+ + L-proline <-> 1-Pyrroline-5-carboxylate + 2 H+ + NADPH  (cytosol)
   Genes: SAG0368_RS0100975 or WP_001881026.1

18. L-ProlineNAD+ 5-Oxidoreductase, EC 1.5.1.2, 1.5.99.8
   NAD+ + L-proline -> 1-Pyrroline-5-carboxylate + 2 H+ + NADH  (cytosol)
   Genes: SAG0368_RS0100975 or WP_001881026.1

19. Succinylarginine dihydrolase, EC 2.6.1.69
   2 H2O + 2 H+ + N2-Succinyl-L-arginine -> CO2 + 2 Ammonium + N2-Succinyl-L-ornithine  (cytosol)
   Genes: WP_000194842.1 or SAG0368_RS0100140

Genes: SAG0368_RS0102045, SAG0368_RS0109790, WP_001203822.1, WP_000141860.1, SAG0368_RS0107385, fsa, SAG0368_RS0109515, WP_000194842.1, SAG0368_RS0100140, arcC, SAG0368_RS0100160, SAG0368_RS0101375, WP_000237851.1, SAG0368_RS0102055, SAG0368_RS0102655, SAG0368_RS0109340, SAG0368_RS0102215, WP_000221828.1, 1154959.3.1882.peg, SAG0368_RS0107615, WP_000542443.1, 1154959.3.1883.peg, SAG0368_RS0103745, SAG0368_RS0100975, WP_001881026.1